Fructose and mannose metabolism in Actinomyces georgiae DSM 6843
Subsystem of AGORA 1.03 Actinomyces georgiae DSM 6843, a genome-scale metabolic model of Actinomyces georgiae DSM 6843. It holds 13 reactions and 17 genes.

- L-fucose <=> L-fuculose in the cytosol. L-fucose isomerase (EC 5.3.1.3), encoded by g.207006.CDS.1459.
- D-Mannitol 1-phosphate + Nicotinamide adenine dinucleotide <=> D-Fructose 6-phosphate + proton + Nicotinamide adenine dinucleotide - reduced in the cytosol. mannitol-1-phosphate 5-dehydrogenase (EC 1.1.1.17), encoded by g.207006.CDS.1084 or g.207006.CDS.1084.
- D-Mannose 6-phosphate <=> D-Fructose 6-phosphate in the cytosol. Mannose-6-Phosphate Isomerase (EC 5.3.1.8), encoded by g.207006.CDS.33.
- GDP + proton + D-Mannose 1-phosphate => GDP-alpha-D-mannose(2-) + hydrogenphosphate in the cytosol. Mannose-1-Phosphate Guanylyltransferase (GDP) (EC 2.7.7.22), encoded by g.207006.CDS.66 or g.207006.CDS.66.
- D-Mannitol + Nicotinamide adenine dinucleotide <=> D-Fructose + proton + Nicotinamide adenine dinucleotide - reduced in the cytosol. D-mannitol dehydrogenase, encoded by g.207006.CDS.1054.
- ATP + D-Fructose => ADP + D-Fructose 6-phosphate + proton in the cytosol. Hexokinase (D-Fructose:ATP) (EC 2.7.1.1, 2.7.1.4), encoded by g.207006.CDS.1926 or g.207006.CDS.2050.
- ATP + D-Fructose => ADP + D-Fructose 1-phosphate + proton in the cytosol. Ketohexokinase (EC 2.7.1.3), encoded by g.207006.CDS.54 or g.207006.CDS.1671.
- D-Fructose 1-phosphate <=> Dihydroxyacetone phosphate + D-Glyceraldehyde in the cytosol. D-Fructose 1-Phosphate D-Glyceraldehyde-3-Phosphate-Lyase (EC 4.1.2.13), encoded by g.207006.CDS.89.
- L-Rhamnulose 1-phosphate <=> Dihydroxyacetone phosphate + (S)-lactaldehyde in the cytosol. Rhamnulose-1-phosphate aldolase (EC 4.1.2.19), no gene assigned.
- ATP + D-Glyceraldehyde => ADP + Glyceraldehyde 3-phosphate + proton in the cytosol. Triokinase (EC 2.7.1.28), encoded by g.207006.CDS.338.
- D-glucose <=> D-Fructose in the cytosol. xylose isomerase (EC 5.3.1.5), encoded by (g.207006.CDS.1624 or g.207006.CDS.1056) or g.207006.CDS.2097.
- L-Rhamnose <=> L-Rhamnulose in the cytosol. L-rhamnose isomerase (EC 5.3.1.14), encoded by g.207006.CDS.1047 or g.207006.CDS.1047.
- ATP + L-Rhamnulose => ADP + proton + L-Rhamnulose 1-phosphate in the cytosol. rhamnulokinase (EC 2.7.1.5), encoded by g.207006.CDS.1921 or g.207006.CDS.1471.

Genes: g.207006.CDS.89, g.207006.CDS.1459, g.207006.CDS.1926, g.207006.CDS.2050, g.207006.CDS.54, g.207006.CDS.1671, g.207006.CDS.1084, g.207006.CDS.66, g.207006.CDS.33, g.207006.CDS.1054, g.207006.CDS.1047, g.207006.CDS.1921, g.207006.CDS.1471, g.207006.CDS.338, g.207006.CDS.1624, g.207006.CDS.1056, g.207006.CDS.2097